One subsystem of Model Exported from COBRA Toolbox (SystemsBioinformatics/pub-data), a genome-scale metabolic model of Lactiplantibacillus plantarum WCFS1: 22 reactions and 26 genes.
The model file names no subsystems; reactions are grouped by the subsystem or pathway that their identifiers have in BiGG, VMH, KEGG or MetaCyc, so a group may be only a fragment of its pathway.

- ATP + L Glutamine + H2O + UTP -> ADP + CTP + L Glutamate + 2 H + Phosphate in the cytosol. CTP synthase glutamine (EC 6.3.4.2), encoded by COBRAProtein1 [lp_0481].
- 3 5 Cyclic dAMP + H2O -> dAMP + H in the cytosol. 3 5 cyclic nucleotide phosphodiesterase (EC 3.1.4.17), encoded by COBRAProtein122 [lp_3251].
- 3 5 Cyclic IMP + H2O -> H + IMP in the cytosol. 3 5 cyclic nucleotide phosphodiesterase, encoded by COBRAProtein122 [lp_3251].
- H2O + IMP <-> 5 Formamido 1 5 phospho D ribosyl imidazole 4 carboxamide in the cytosol. IMP cyclohydrolase (EC 2.1.2.3, 3.5.4.10), encoded by COBRAProtein354 [lp_2720].
- 10 Formyltetrahydrofolate + 5 Amino 1 5 Phospho D ribosyl imidazole 4 carboxamide <-> 5 Formamido 1 5 phospho D ribosyl imidazole 4 carboxamide + 5 6 7 8 Tetrahydrofolate in the cytosol. phosphoribosylaminoimidazolecarboxamide formyltransferase (EC 2.1.2.3), encoded by COBRAProtein354 [lp_2720].
- 10 Formyltetrahydrofolate + N1 5 Phospho D ribosyl glycinamide <-> N2 Formyl N1 5 phospho D ribosyl glycinamide + H + 5 6 7 8 Tetrahydrofolate in the cytosol. phosphoribosylglycinamide formyltransferase (EC 2.1.2.2), encoded by COBRAProtein718 [lp_2721].
- H2O + IMP + NAD+ -> H + Nicotinamide adenine dinucleotide reduced + Xanthosine 5 phosphate in the cytosol. IMP dehydrogenase (EC 1.1.1.205), encoded by COBRAProtein370 [lp_3194].
- ATP + L Glutamine + H2O + Xanthosine 5 phosphate -> AMP + L Glutamate + GMP + 2 H + Diphosphate in the cytosol. GMP synthase glutamine hydrolysing (EC 6.3.5.2), encoded by COBRAProtein316 [lp_0914].
- GMP + 2 H + Nicotinamide adenine dinucleotide phosphate reduced -> IMP + NADP+ + Ammonium in the cytosol. GMP reductase (EC 1.7.1.7), encoded by COBRAProtein256 [lp_3271].
- L Aspartate + GTP + IMP -> N6 1 2 Dicarboxyethyl AMP + GDP + 2 H + Phosphate in the cytosol. adenylosuccinate synthetase (EC 6.3.4.4), encoded by COBRAProtein416 [lp_3270].
- N6 1 2 Dicarboxyethyl AMP -> AMP + Fumarate in the cytosol. adenylosuccinate lyase (EC 4.3.2.2), encoded by COBRAProtein491 [lp_3269].
- dATP + GMP <-> dADP + GDP in the cytosol. guanylate kinase GMPdATP (EC 2.7.4.8), encoded by COBRAProtein477 [lp_0866] or COBRAProtein478 [lp_1612].
- 3 5 Cyclic CMP + H2O -> CMP + H in the cytosol. 3 5 cyclic nucleotide phosphodiesterase, encoded by COBRAProtein122 [lp_3251].
- L Aspartate + Carbamoyl phosphate -> N Carbamoyl L aspartate + H + Phosphate in the cytosol. aspartate carbamoyltransferase (EC 2.1.3.2), encoded by COBRAProtein658 [lp_2703].
- S Dihydroorotate + H2O <-> N Carbamoyl L aspartate + H in the cytosol. dihydroorotase (EC 3.5.2.3), encoded by COBRAProtein356 [lp_2702].
- alpha D Ribose 5 phosphate + Uracil <-> H2O + Pseudouridine 5 phosphate in the cytosol. yUMP synthetase, encoded by COBRAProtein523 [lp_2653] or COBRAProtein521 [lp_2032] or COBRAProtein520 [lp_1888] or COBRAProtein522 [lp_2221] or COBRAProtein517 [lp_1076] or COBRAProtein516 [lp_0963] or COBRAProtein519 [lp_1781] or COBRAProtein518 [lp_1319].
- H + Orotidine 5 phosphate -> CO2 + UMP in the cytosol. orotidine 5 phosphate decarboxylase (EC 4.1.1.23), encoded by COBRAProtein582 [lp_2698].
- Orotidine 5 phosphate + Diphosphate <-> Orotate + 5 Phospho alpha D ribose 1 diphosphate in the cytosol. orotate phosphoribosyltransferase (EC 2.4.2.10), encoded by COBRAProtein595 [lp_2697].
- L Glutamine + H2O + 5 Phospho alpha D ribose 1 diphosphate -> L Glutamate + Diphosphate + 5 Phospho beta D ribosylamine in the cytosol. glutamine phosphoribosyldiphosphate amidotransferase (EC 2.4.2.14), encoded by COBRAProtein676 [lp_2723].
- ATP + Glycine + 5 Phospho beta D ribosylamine -> ADP + N1 5 Phospho D ribosyl glycinamide + H + Phosphate in the cytosol. phosphoribosylglycinamide synthetase (EC 6.3.4.13), encoded by COBRAProtein290 [lp_2719].
- 5 amino 1 5 phospho D ribosyl imidazole 4 carboxylate + L Aspartate + ATP <-> S 2 5 Amino 1 5 phospho D ribosyl imidazole 4 carboxamidosuccinate + ADP + H + Phosphate in the cytosol. phosphoribosylaminoimidazolesuccinocarboxamide synthase (EC 6.3.2.6), encoded by COBRAProtein673 [lp_2727].
- S 2 5 Amino 1 5 phospho D ribosyl imidazole 4 carboxamidosuccinate -> 5 Amino 1 5 Phospho D ribosyl imidazole 4 carboxamide + Fumarate in the cytosol. adenylosuccinate lyase (EC 4.3.2.2), encoded by COBRAProtein491 [lp_3269].

Genes: COBRAProtein1, COBRAProtein122, COBRAProtein256, COBRAProtein658, COBRAProtein316, COBRAProtein354, COBRAProtein356, COBRAProtein370, COBRAProtein523, COBRAProtein521, COBRAProtein520, COBRAProtein522, COBRAProtein517, COBRAProtein516, COBRAProtein519, COBRAProtein518, COBRAProtein416, COBRAProtein477, COBRAProtein478, COBRAProtein491, COBRAProtein582, COBRAProtein595, COBRAProtein290, COBRAProtein673, COBRAProtein676, COBRAProtein718

Subsystem: Purine and Pyrimidine Biosynthesis